# Cardiolipin Biosynthesis CL(22:6(4Z,7Z,10Z,13Z,16Z,19Z)/20:4(5Z,8Z,11Z,14Z)/20:3(11Z,14Z,17Z)/16:1(9Z)) (SMP0251311)

Organism: Homo sapiens
Category: Metabolite Pathway / Metabolic

## Summary
Cardiolipin (CL) is an important component of the inner mitochondrial membrane where it constitutes about 20% of the total lipid composition. It is essential for the optimal function of numerous enzymes that are involved in mitochondrial energy metabolism (Wikipedia). Cardiolipin biosynthesis occurs mainly in the mitochondria, but there also exists an alternative synthesis route for CDP-diacylglycerol that takes place in the endoplasmic reticulum. This second route may supplement this pathway. All membrane-localized enzymes are coloured dark green in the image. First, dihydroxyacetone phosphate (or glycerone phosphate) from glycolysis is used by the cytosolic enzyme glycerol-3-phosphate dehydrogenase [NAD(+)] to synthesize sn-glycerol 3-phosphate. Second, the mitochondrial outer membrane enzyme glycerol-3-phosphate acyltransferase esterifies an acyl-group to the sn-1 position of sn-glycerol 3-phosphate to form 1-acyl-sn-glycerol 3-phosphate (lysophosphatidic acid or LPA). Third, the enzyme 1-acyl-sn-glycerol-3-phosphate acyltransferase converts LPA into phosphatidic acid (PA or 1,2-diacyl-sn-glycerol 3-phosphate) by esterifying an acyl-group to the sn-2 position of the glycerol backbone. PA is then transferred to the inner mitochondrial membrane to continue cardiolipin synthesis. Fourth, magnesium-dependent phosphatidate cytidylyltransferase catalyzes the conversion of PA into CDP-diacylglycerol. Fifth, CDP-diacylglycerol--glycerol-3-phosphate 3-phosphatidyltransferase synthesizes phosphatidylglycerophosphate (PGP). Sixth, phosphatidylglycerophosphatase and protein-tyrosine phosphatase dephosphorylates PGP to form phosphatidylglycerol (PG). Last, cardiolipin synthase catalyzes the synthesis of cardiolipin by transferring a phosphatidyl group from a second CDP-diacylglycerol to PG. It requires a divalent metal cation cofactor.

## Reactions among these elements
1. Dihydroxyacetone phosphate + NADH => Glycerol 3-phosphate + NAD; catalyst: Glycerol-3-phosphate dehydrogenase [NAD(+)], cytoplasmic (GPD1)
2. Docosahexaenoyl-CoA + Glycerol 3-phosphate => Coenzyme A + LysoPA(22:6(4Z,7Z,10Z,13Z,16Z,19Z)/0:0); catalyst: Glycerol-3-phosphate acyltransferase (GPAM)
3. LysoPA(22:6(4Z,7Z,10Z,13Z,16Z,19Z)/0:0) + Arachidonyl-CoA => PA(22:6(4Z,7Z,10Z,13Z,16Z,19Z)/20:4(5Z,8Z,11Z,14Z)) + Coenzyme A; catalyst: 1-Acyl-sn-glycerol-3-phosphate acyltransferase epsilon (AGPAT5)
4. Cytidine triphosphate + PA(22:6(4Z,7Z,10Z,13Z,16Z,19Z)/20:4(5Z,8Z,11Z,14Z)) => Pyrophosphate + CDP-DG(22:6(4Z,7Z,10Z,13Z,16Z,19Z)/20:4(5Z,8Z,11Z,14Z)); catalyst: Phosphatidate cytidylyltransferase 2 (CDS2)
5. CDP-DG(22:6(4Z,7Z,10Z,13Z,16Z,19Z)/20:4(5Z,8Z,11Z,14Z)) + Glycerol 3-phosphate => PGP(22:6(4Z,7Z,10Z,13Z,16Z,19Z)/20:4(5Z,8Z,11Z,14Z)) + Cytidine monophosphate; catalyst: CDP-diacylglycerol--glycerol-3-phosphate 3-phosphatidyltransferase, mitochondrial (PGS1)

## Proteins
Glycerol-3-phosphate dehydrogenase [NAD(+)], cytoplasmic (GPD1, P21695); 1-Acyl-sn-glycerol-3-phosphate acyltransferase epsilon (AGPAT5, Q9NUQ2); Phosphatidate cytidylyltransferase 2 (CDS2, O95674); CDP-diacylglycerol--glycerol-3-phosphate 3-phosphatidyltransferase, mitochondrial (PGS1, Q32NB8); Phosphatidylglycerophosphatase and protein-tyrosine phosphatase 1 (PTPMT1, Q8WUK0); Cardiolipin synthase (CRLS1, Q9UJA2); Glycerol-3-phosphate acyltransferase

## Genes in the diagram
GPAM

## Metabolites
Arachidonyl-CoA; CDP-DG(22:6(4Z,7Z,10Z,13Z,16Z,19Z)/20:4(5Z,8Z,11Z,14Z)); Coenzyme A; Cytidine monophosphate; Cytidine triphosphate; Dihydroxyacetone phosphate; Docosahexaenoyl-CoA; Glycerol 3-phosphate; Hydrogen Ion; LysoPA(22:6(4Z,7Z,10Z,13Z,16Z,19Z)/0:0); NAD; NADH; PA(22:6(4Z,7Z,10Z,13Z,16Z,19Z)/20:4(5Z,8Z,11Z,14Z)); PG(16:0/16:0); PGP(22:6(4Z,7Z,10Z,13Z,16Z,19Z)/20:4(5Z,8Z,11Z,14Z)); Phosphate; Pyrophosphate; Water

## References
PMID 16678169, PMID 21173190, PMID 22409430, PMID 18238778, PMID 24549054, PMID 7772607, PMID 14702039, PMID 17974005